One subsystem of AGORA2 Escherichia coli KTE62, a genome-scale metabolic model of Escherichia coli KTE62, version 2.01: 39 reactions and 38 genes.

reaction | equation | compartment | EC | gene rule | PMID
R07384 | CMP + 2 H+ + Plasmenylethanolamine <=> 1-Alkenyl-2-acylglycerol + CDP-ethanolamine(1-) | cytosol | - | WP_000964131.1 or A1SW_RS20605 | -
Ethanolamine ammonia-lyase | Ethanolamine => Acetaldehyde + Ammonium | cytosol | 4.3.1.7 | A1SW_RS08425 or (A1SW_RS08430 or A1SW_RS27475) or (A1SW_RS15580 or WP_000423737.1) | -
Ethanolamine phosphorylase | Ethanolamine + phosphate => (2-Aminoethyl)phosphonate + Hydrogen peroxide | cytosol | 4.99.1.- | A1SW_RS02685 | -
glucosamine-1-phosphate N-acetyltransferase | Acetyl-CoA + D-Glucosamine 1-phosphate => N-Acetyl-D-glucosamine 1-phosphate + CoA + H+ | cytosol | 2.3.1.157 | 1182669.3.4899_5_4.peg | -
glutamine synthetase (uaaAgld) | ATP + Ammonium + Undecaprenyl-diphospho-N-acetylmuramoyl-(N-acetylglucosamine)-L-alanyl-D-glutamyl-L-lysyl-D-alanyl-D-alanine => ADP + H+ + phosphate + Undecaprenyl-diphospho-N-acetylmuramoyl-(N-acetylglucosamine)-L-alanyl-D-glutaminyl-L-lysyl-D-alanyl-D-alanine | cytosol | 6.3.1.2 | A1SW_RS07225 | -
3-hydroxybutyryl-CoA dehydrogenase | 3-hydroxyadipyl-CoA + NAD+ => 2 H+ + NADH + 3-Oxoadipyl-CoA | cytosol | 1.1.1.157 | - | -
Hexadecanoyl(palmitoyl)-glycerol-3-phosphate O-acyltransferase | Glycerol 3-phosphate + fa6coa,Iso-C16:0 CoA Isohexadecanoyl-CoA <=> 1-hexadecanoyl-sn-glycerol 3-phosphate + CoA | cytosol | - | (A1SW_RS23640 or WP_001272796.1) or (A1SW_RS04120 and A1SW_RS15785) | -
phosphoglucosamine mutase | D-Glucosamine 1-phosphate <=> D-Glucosamine 6-phosphate | cytosol | 5.4.2.10 | 1182669.3.4319_3.peg | -
Stearoyl-glycerol-3-phosphate O-acyltransferase | Glycerol 3-phosphate + Stearoyl-CoA (n-C18:0CoA) => 1-octadecanoyl-sn-glycerol 3-phosphate + CoA | cytosol | - | (A1SW_RS23640 or WP_001272796.1) or (A1SW_RS15785 and A1SW_RS04120) | -
Tetradecanoyl-CoA(myristoyl)-glycerol-3-phosphate O-acyltransferase | Glycerol 3-phosphate + Tetradecanoyl-CoA (n-C14:0CoA) <=> 1-tetradecanoyl-sn-glycerol 3-phosphate + CoA | cytosol | - | (WP_001272796.1 or A1SW_RS23640) or (A1SW_RS15785 and A1SW_RS04120) | -
dTDP-4-amino-4,6-dideoxy-D-glucose transaminase | dTDP-4-dehydro-6-deoxy-alpha-D-glucose(2-) + L-glutamate => 2-Oxoglutarate + dTDP-4-amino-4,6-dideoxy-D-galactose | cytosol | 2.6.1.59 | A1SW_RS00600 | -
dTDP-4-amino-4,6-dideoxy-D-glucose acetyltransferase | Acetyl-CoA + dTDP-4-amino-4,6-dideoxy-D-galactose => CoA + dTDP-4-acetamido-4,6-dideoxy-D-galactose + H+ | cytosol | 2.3.1.210 | A1SW_RS00605 | -
DTDP-4-Dehydrorhamnose 3, 5-Epimerase | dTDP-4-dehydro-6-deoxy-alpha-D-glucose(2-) => dTDP-4-dehydro-6-deoxy-L-mannose(2-) | cytosol | 5.1.3.13 | A1SW_RS10575 or WP_001100791.1 | -
myristoyl-lipoteichoic acid synthesis (n=24), linked, N-acetylglucosamine substituted | Myristoyllipoteichoic acid (n=24), linked, unsubstituted + 24 UDP-N-acetyl-alpha-D-glucosamine(2-) <=> 24 H+ + Myristoyllipoteichoic acid (n=24), linked, N-acetyl-D-glucosamine + 24 UDP | cytosol | 2.7.8.- | A1SW_RS00635 | -
palmitoyl-lipoteichoic acid synthesis (n=24), linked, N-acetylglucosamine substituted | Palmitoyllipoteichoic acid (n=24), linked, unsubstituted + 24 UDP-N-acetyl-alpha-D-glucosamine(2-) <=> 24 H+ + Palmitoyllipoteichoic acid (n=24), linked, N-acetyl-D-glucosamine + 24 UDP | cytosol | 2.7.8.- | A1SW_RS00635 | -
stearoyl-lipoteichoic acid synthesis (n=24), linked, N-acetylglucosamine substituted | Stearoyllipoteichoic acid (n=24), linked, unsubstituted + 24 UDP-N-acetyl-alpha-D-glucosamine(2-) <=> 24 H+ + Stearoyllipoteichoic acid (n=24), linked, N-acetyl-D-glucosamine + 24 UDP | cytosol | 2.7.8.- | A1SW_RS00635 | -
anteisopentadecanoyl-lipoteichoic acid synthesis (n=24), linked, N-acetylglucosamine substituted | Anteisopentadecanoyllipoteichoic acid (n=24), linked, unsubstituted + 24 UDP-N-acetyl-alpha-D-glucosamine(2-) <=> Anteisopentadecanoyllipoteichoic acid (n=24), linked, N-acetyl-D-glucosamine + 24 H+ + 24 UDP | cytosol | 2.7.8.- | A1SW_RS00635 | -
anteisoheptadecanoyl-lipoteichoic acid synthesis (n=24), linked, N-acetylglucosamine substituted | Anteisoheptadecanoyllipoteichoic acid (n=24), linked, unsubstituted + 24 UDP-N-acetyl-alpha-D-glucosamine(2-) <=> Anteisoheptadecanoyllipoteichoic acid (n=24), linked, N-acetyl-D-glucosamine + 24 H+ + 24 UDP | cytosol | 2.7.8.- | A1SW_RS00635 | -
isotetradecanoyl-lipoteichoic acid synthesis (n=24), linked, N-acetylglucosamine substituted | Isotetradecanoyllipoteichoic acid (n=24), linked, unsubstituted + 24 UDP-N-acetyl-alpha-D-glucosamine(2-) <=> 24 H+ + Isotetradecanoyllipoteichoic acid (n=24), linked, N-acetyl-D-glucosamine + 24 UDP | cytosol | 2.7.8.- | A1SW_RS00635 | -
isopentadecanoyl-lipoteichoic acid synthesis (n=24), linked, N-acetylglucosamine substituted | Isopentadecanoyllipoteichoic acid (n=24), linked, unsubstituted + 24 UDP-N-acetyl-alpha-D-glucosamine(2-) <=> 24 H+ + Isopentadecanoyllipoteichoic acid (n=24), linked, N-acetyl-D-glucosamine + 24 UDP | cytosol | 2.7.8.- | A1SW_RS00635 | -
isohexadecanoyl-lipoteichoic acid synthesis (n=24), linked, N-acetylglucosamine substituted | Isohexadecanoyllipoteichoic acid (n=24), linked, unsubstituted + 24 UDP-N-acetyl-alpha-D-glucosamine(2-) <=> 24 H+ + Isohexadecanoyllipoteichoic acid (n=24), linked, N-acetyl-D-glucosamine + 24 UDP | cytosol | 2.7.8.- | A1SW_RS00635 | -
isoheptadecanoyl-lipoteichoic acid synthesis (n=24), linked, N-acetylglucosamine substituted | Isoheptadecanoyllipoteichoic acid (n=24), linked, unsubstituted + 24 UDP-N-acetyl-alpha-D-glucosamine(2-) <=> 24 H+ + Isoheptadecanoyllipoteichoic acid (n=24), linked, N-acetyl-D-glucosamine + 24 UDP | cytosol | 2.7.8.- | A1SW_RS00635 | -
UDP-N-acetylenolpyruvoylglucosamine reductase | H+ + NADPH + UDP-N-acetyl-3-O-(1-carboxyvinyl)-D-glucosamine => NADP+ + UDP-N-acetylmuramate | cytosol | 1.1.1.158 | A1SW_RS00190 or WP_001558243.1 | -
UDP-N-acetylmuramoyl-L-alanine synthetase | L-alanine + ATP + UDP-N-acetylmuramate => ADP + H+ + phosphate + UDP-N-acetylmuramoyl-L-alanine | cytosol | 6.3.2.8 | A1SW_RS20585 or (WP_000919226.1 or WP_000030923.1) | -
UDP-N-acetylmuramoyl-L-alanyl-D-glutamate synthetase | ATP + D-Glutamate + UDP-N-acetylmuramoyl-L-alanine => ADP + H+ + phosphate + UDP-N-acetylmuramoyl-L-alanyl-D-glutamate | cytosol | 6.3.2.9 | A1SW_RS20600 | -
UDP-N-acetylmuramoyl-L-alanyl-D-glutamate:L-lysine ligase | ATP + L-lysine + UDP-N-acetylmuramoyl-L-alanyl-D-glutamate <=> ADP + H+ + phosphate + UDP-N-acetylmuramoyl-L-alanyl-alpha-D-glutamyl-L-lysine | cytosol | - | A1SW_RS05310 or WP_000192752.1 | -
UDP-N-acetylmuramoyl-L-alanyl-D-glutamyl-meso-2,6-diaminopimelate synthetase | meso-2,6-Diaminoheptanedioate + ATP + UDP-N-acetylmuramoyl-L-alanyl-D-glutamate => ADP + H+ + phosphate + UDP-N-acetylmuramoyl-L-alanyl-D-gamma-glutamyl-meso-2,6-diaminopimelate | cytosol | 6.3.2.13 | A1SW_RS20615 | -
UDP-N-acetylmuramoyl-L-alanyl-D-glutamyl-meso-2,6-diaminopimeloyl-D-alanyl-D-alanine synthetase | D-Alanyl-D-alanine + ATP + UDP-N-acetylmuramoyl-L-alanyl-D-gamma-glutamyl-meso-2,6-diaminopimelate => ADP + H+ + phosphate + UDP-N-acetylmuramoyl-L-alanyl-D-glutamyl-meso-2,6-diaminopimeloyl-D-alanyl-D-alanine | cytosol | 6.3.2.15 | - | -
phospho-N-acetylmuramoyl-pentapeptide-transferase (meso-2,6-diaminopimelate) | Undecaprenyl phosphate + UDP-N-acetylmuramoyl-L-alanyl-D-glutamyl-meso-2,6-diaminopimeloyl-D-alanyl-D-alanine => Undecaprenyl-diphospho-N-acetylmuramoyl-L-alanyl-D-glutamyl-meso-2,6-diaminopimeloyl-D-alanyl-D-alanine + UMP | cytosol | 2.7.8.13 | WP_000964131.1 or A1SW_RS20605 | -
UDP-N-acetylglucosamine-N-acetylmuramyl-(pentapeptide)pyrophosphoryl-undecaprenol N-acetylglucosamine transferase | UDP-N-acetyl-alpha-D-glucosamine(2-) + Undecaprenyl-diphospho-N-acetylmuramoyl-L-alanyl-D-glutamyl-meso-2,6-diaminopimeloyl-D-alanyl-D-alanine => H+ + Undecaprenyl-diphospho-N-acetylmuramoyl-(N-acetylglucosamine)-L-ala-D-glu-meso-2,6-diaminopimeloyl-D-ala-D-ala + UDP | cytosol | 2.4.1.227 | A1SW_RS20590 or WP_000016562.1 | -
glutamine synthetase (uaagmda) | ATP + Ammonium + Undecaprenyl-diphospho-N-acetylmuramoyl-(N-acetylglucosamine)-L-ala-D-glu-meso-2,6-diaminopimeloyl-D-ala-D-ala => ADP + H+ + phosphate + Undecaprenyl-diphospho-N-acetylmuramoyl-(N-acetylglucosamine)-L-alanyl-D-glutaminyl-meso-2,6-diaminopimeloyl-D-alanyl-D-alanine | cytosol | 6.3.1.2 | A1SW_RS07225 | -
Peptidoglycan subunit synthesis | Peptidoglycan polymer (n-1 subunits) + H+ + Undecaprenyl-diphospho-N-acetylmuramoyl-(N-acetylglucosamine)-L-ala-D-glu-meso-2,6-diaminopimeloyl-D-ala-D-ala => Peptidoglycan polymer (n subunits) + CO2 + Undecaprenyl diphosphate | cytosol | - | A1SW_RS02575 or A1SW_RS20285 | -
undecaprenyl-diphosphatase | H2O + Undecaprenyl diphosphate => H+ + phosphate + Undecaprenyl phosphate | cytosol | 3.6.1.27 | WP_001305111.1 or A1SW_RS04130 or WP_000892317.1 | -
UDP-N-acetylglucosamine:undecaprenylphosphate N-acetylglucosamine -1-phosphate transferase | UDP-N-acetyl-alpha-D-glucosamine(2-) + Undecaprenyl phosphate => UMP + Undecaprenyl diphospho N-acetyl-glucosamine | cytosol | 2.7.8.33 | A1SW_RS00635 | -
phospho-N-acetylmuramoyl-pentapeptide-transferase (gamma-glutamate) | UDP-N-acetylmuramoyl-L-alanyl-gamma-D-glutamyl-L-lysyl-D-alanyl-D-alanine + Undecaprenyl phosphate => Undecaprenyl-diphospho-N-acetylmuramoyl-L-alanyl-gamma-D-glutamyl-L-lysyl-D-alanyl-D-alanine + UMP | cytosol | 2.7.8.13 | A1SW_RS20605 or WP_000964131.1 | -
UDP-N-acetylglucosamine-N-acetylmuramyl-(pentapeptide)pyrophosphoryl-undecaprenol N-acetylglucosamine transferase | Undecaprenyl-diphospho-N-acetylmuramoyl-L-alanyl-gamma-D-glutamyl-L-lysyl-D-alanyl-D-alanine + UDP-N-acetyl-alpha-D-glucosamine(2-) => H+ + Undecaprenyl-diphospho-N-acetylmuramoyl-(N-acetylglucosamine)-L-alanyl-gamma-D-glutamyl-L-lysyl-D-alanyl-D-alanine + UDP | cytosol | 2.4.1.227 | WP_000016562.1 or A1SW_RS20590 | -
glutamine synthetase (uaaGgla) | ATP + Ammonium + Undecaprenyl-diphospho-N-acetylmuramoyl-(N-acetylglucosamine)-L-alanyl-gamma-D-glutamyl-L-lysyl-D-alanyl-D-alanine => ADP + H+ + phosphate + Undecaprenyl-diphospho-N-acetylmuramoyl-(N-acetylglucosamine)-L-alanyl-D-isoglutaminyl-L-lysyl-D-alanyl-D-alanine | cytosol | 6.3.1.2 | A1SW_RS07225 | -
Undecaprenyl diphosphate synthase | Farnesyl diphosphate + 8 Isopentenyl diphosphate => 8 Diphosphate + Undecaprenyl diphosphate | cytosol | 2.5.1.31 | A1SW_RS20170 | -
URFGTT | 2-Octaprenyl-6-methoxy-1,4-benzoquinone + S-Adenosyl-L-methionine => 2-Octaprenyl-3-methyl-6-methoxy-1,4-benzoquinone + S-Adenosyl-L-homocysteine + H+ | cytosol | 2.1.1.- | 1182669.3.5016_13.peg | -

Subsystem: Cell wall biosynthesis